Citrate cycle (TCA cycle) in Elusimicrobium minutum (strain Pei191)
Subsystem of Path2Models BMID000000140931, a genome-scale metabolic model of Elusimicrobium minutum (strain Pei191). It holds 19 reactions and 15 genes.
The model assigns no subsystems; reactions are grouped by the KEGG pathway of their KEGG reaction, so a group may be only a fragment of its pathway. Arrows are two-way because the pipeline did not curate directions.

- H2O + fumarate(2-) <=> (S)-malate in the intracellular. (S)-malate hydro-lyase (fumarate-forming) (EC 4.2.1.2), encoded by Emin_0297 or Emin_0298 or MetaCyc_GHM0_309_MONOMER. KEGG R01082.
- H(+) + NADH(2-) + oxaloacetate <=> NAD(+) + (S)-malate in the intracellular. (S)-malate:NAD+ oxidoreductase (EC 1.1.1.299, 1.1.1.37, 1.1.1.38), encoded by MetaCyc_GHM0_299_MONOMER. KEGG R00342.
- H(+) + NADH(2-) + Enzyme N6-(lipoyl)lysine <=> dihydrolipoylprotein + NAD(+) in the intracellular. enzyme N6-(dihydrolipoyl)lysine:NAD+ oxidoreductase (EC 1.8.1.4), encoded by Emin_1363 or Emin_1475 or Emin_1476 or Emin_1477 or Emin_1478. KEGG R07618.
- dihydrolipoylprotein + succinyl-CoA(5-) <=> CoA + [Dihydrolipoyllysine-residue succinyltransferase] S-succinyldihydrolipoyllysine in the intracellular. succinyl-CoA:enzyme N6-(dihydrolipoyl)lysine S-succinyltransferase (EC 2.3.1.61), encoded by Emin_1363 or Emin_1475 or Emin_1476 or Emin_1477 or Emin_1478. KEGG R02570.
- [Dihydrolipoyllysine-residue succinyltransferase] S-succinyldihydrolipoyllysine + Thiamine diphosphate <=> 3-Carboxy-1-hydroxypropyl-ThPP + Enzyme N6-(lipoyl)lysine in the intracellular. R03316 (EC 1.2.4.2), encoded by Emin_1363 or Emin_1475 or Emin_1476 or Emin_1477 or Emin_1478. KEGG R03316.
- 2 H(+) + 2-oxoglutarate + Thiamine diphosphate <=> CO(2) + 3-Carboxy-1-hydroxypropyl-ThPP in the intracellular. R00621 (EC 1.2.4.2), encoded by Emin_1363 or Emin_1475 or Emin_1476 or Emin_1477 or Emin_1478. KEGG R00621.
- CO(2) + ADP + phosphoenolpyruvate <=> ATP + oxaloacetate in the intracellular. ATP:oxaloacetate carboxy-lyase (transphosphorylating;phosphoenolpyruvate-forming) (EC 4.1.1.49), encoded by Emin_0748 or MetaCyc_GHM0_776_MONOMER. KEGG R00341.
- H(+) + oxaloacetate + GTP <=> CO(2) + GDP(2-) + phosphoenolpyruvate in the intracellular. GTP:oxaloacetate carboxy-lyase (adding GTP;phosphoenolpyruvate-forming) (EC 4.1.1.32), encoded by Emin_0748. KEGG R00431.
- 2 H(+) + CO(2) + 2 reduced ferredoxin + succinyl-CoA(5-) <=> CoA + 2 oxidized ferredoxin + 2-oxoglutarate in the intracellular. 2-oxoglutarate:ferredoxin oxidoreductase (decarboxylating) (EC 1.2.7.3), encoded by Emin_1475 or Emin_1476 or Emin_1477 or Emin_1478 or Emin_1363. KEGG R01197.
- NAD(+) + isocitrate(3-) <=> NADH(2-) + CO(2) + 2-oxoglutarate in the intracellular. Isocitrate:NAD+ oxidoreductase (decarboxylating) (EC 1.1.1.286, 1.1.1.41), encoded by Emin_0404. KEGG R00709.
- H(+) + oxalatosuccinate(3-) <=> CO(2) + 2-oxoglutarate in the intracellular. oxalosuccinate carboxy-lyase (2-oxoglutarate-forming) (EC 1.1.1.41, 1.1.1.42, 4.1.1.-), encoded by Emin_0404. KEGG R00268.
- H(+) + CO(2) + reduced ferredoxin + acetyl-CoA(4-) <=> CoA + oxidized ferredoxin + pyruvate in the intracellular. pyruvate:ferredoxin 2-oxidoreductase (CoA-acetylating) (EC 1.2.7.-, 1.2.7.1), encoded by Emin_1363 or Emin_0806 or MetaCyc_GHM0_837_MONOMER. KEGG R01196.
- H(+) + H(+) + pyruvate + Thiamine diphosphate <=> CO(2) + 2-Hydroxyethyl-ThPP in the intracellular. pyruvate:thiamin diphosphate acetaldehydetransferase (decarboxylating) (EC 1.2.4.1, 2.2.1.6, 4.1.1.1), encoded by Emin_1363. KEGG R00014.
- H(+) + [Dihydrolipoyllysine-residue acetyltransferase] S-acetyldihydrolipoyllysine + Thiamine diphosphate <=> 2-Hydroxyethyl-ThPP + Enzyme N6-(lipoyl)lysine in the intracellular. R03270 (EC 1.2.4.1), encoded by Emin_1363. KEGG R03270.
- H(+) + CO(2) + phosphoenolpyruvate + IDP <=> ITP(3-) + oxaloacetate in the intracellular. ITP:oxaloacetate carboxy-lyase (adding ITP; phosphoenolpyruvate-forming) (EC 4.1.1.32, 4.1.1.49), encoded by Emin_0748. KEGG R00726.
- H2O + acetyl-CoA(4-) + oxaloacetate <=> H(+) + CoA + citrate in the intracellular. acetyl-CoA:oxaloacetate C-acetyltransferase (thioester-hydrolysing) (EC 2.3.3.1, 2.3.3.3, 4.1.3.7), no gene assigned. KEGG R00351.
- H2O + cis-aconitate(3-) <=> citrate in the intracellular. citrate hydro-lyase (cis-aconitate-forming) (EC 4.2.1.3, 4.2.1.4), encoded by MetaCyc_GHM0_419_MONOMER. KEGG R01325.
- dihydrolipoylprotein + acetyl-CoA(4-) <=> CoA + [Dihydrolipoyllysine-residue acetyltransferase] S-acetyldihydrolipoyllysine in the intracellular. acetyl-CoA:enzyme N6-(dihydrolipoyl)lysine S-acetyltransferase (EC 2.3.1.12), encoded by Emin_1363. KEGG R02569.
- H(+) + oxalatosuccinate(3-) + NADPH <=> NADP(+) + isocitrate(3-) in the intracellular. Isocitrate:NADP+ oxidoreductase (EC 1.1.1.42), encoded by Emin_0404. KEGG R01899.